SRR9205686.asm1 (Gibbons-Lab/2021_microbiome_course_data): genome-scale metabolic model of an organism or community that the file does not name
File SRR9205686.asm1.xml.gz in the GitHub repository Gibbons-Lab/2021_microbiome_course_data.
Description: This model was built with CarveMe version 1.5.1

The model has 2596 reactions, 1589 metabolites and 734 genes. Metabolites by compartment: cytosol 1060, periplasm 265, extracellular space 264.
The model file names no subsystems; reactions are grouped by the subsystem or pathway that their identifiers have in BiGG, VMH, KEGG or MetaCyc, so a group may be only a fragment of its pathway.

Subsystems (reactions, genes):
- Exchange and demand reactions: 259, 0
- Transport, Inner Membrane: 201, 77
- Transport: 156, 81
- Alternate Carbon Metabolism: 136, 110
- Cofactor and Prosthetic Group Biosynthesis: 123, 101
- Nucleotide Salvage Pathway: 118, 59
- Glycerophospholipid metabolism: 99, 11
- PHAs Metabolism: 95, 3
- Transport, Outer Membrane Porin: 84, 7
- Fatty Acid Metabolism: 55, 11
- Amino Acid Metabolism: 52, 23
- Inorganic Ion Transport and Metabolism: 51, 45
- Nucleotide Metabolism: 46, 17
- Cell Envelope Biosynthesis: 44, 29
- Reactions with no subsystem: 44, 31
- Transport, Outer Membrane: 41, 7
- Transport, extracellular: 38, 25
- Membrane Lipid Metabolism: 38, 13
- Murein Recycling: 33, 19
- Arginine and proline metabolism: 31, 19
- Methionine Metabolism: 31, 21
- Glycolysis / Gluconeogenesis: 30, 45
- Purine and Pyrimidine Biosynthesis: 28, 29
- Oxidative Phosphorylation: 26, 37
- Valine, leucine, and isoleucine metabolism: 22, 20
- Cofactor and Prosthetic Group Metabolism: 22, 26
- Tyrosine, Tryptophan, and Phenylalanine Metabolism: 21, 27
- Pyrimidine metabolism: 20, 8
- Folate Metabolism: 18, 19
- Histidine metabolism: 18, 19
- Cysteine Metabolism: 17, 28
- Butanoate metabolism: 17, 18
- Amino acids and related molecules: 17, 11
- Pyruvate metabolism: 16, 23
- Murein Biosynthesis: 16, 10
- Transport, solvent extrusion: 16, 7
- Threonine and Lysine Metabolism: 16, 21
- Citric Acid Cycle: 15, 16
- Pentose phosphate pathway: 15, 19
- Nitrogen metabolism: 14, 11
- Glycine and Serine Metabolism: 14, 16
- Purine metabolism: 12, 7
- Xenobiotic tolerance: 11, 4
- Carbohydrates and related molecules: 10, 8
- ATP-driven transport: 10, 6
- Alanine and Aspartate Metabolism: 9, 15
- Starch and sucrose metabolism: 9, 6
- Valine, leucine and isoleucine degradation: 9, 9
- Fructose and mannose metabolism: 8, 8
- Nucleotides: 8, 7
- Iron uptake and metabolism: 8, 4
- Polyprenyl Metabolism: 8, 4
- Glutamate metabolism: 8, 17
- Metabolite Repair: 8, 2
- Central Metabolism: 7, 9
- Alternate Carbon, Levulinate Metabolism: 7, 2
- Lysine metabolism: 7, 2
- Secondary transporters: 7, 7
- Methylglyoxal Metabolism: 7, 15
- Folate biosynthesis: 7, 5
- Fatty acid activation: 7, 7
- Nucleotides and nucleic acids: 6, 3
- Transport, ABC system: 6, 6
- Carbohydrate Metabolism: 6, 3
- Lysine biosynthesis: 6, 4
- Selenoamino acid metabolism: 6, 6
- Energy Production and Conversion: 6, 5
- Transport of unknown mechanism: 6, 1
- Glycine, serine and threonine metabolism: 6, 8
- Alternate Carbon and Nitrogen source, Amines and Polyamines Metabolism: 6, 1
- Galactose metabolism: 6, 4
- Aromatic Compounds Degradation, B Ketoadipate pathway: 5, 0
- 4 hydroxyphenylacetate catabolism: 5, 1
- Propanoate metabolism: 5, 3
- Redox Metabolism: 5, 5
- Vitamins and Cofactor Biosynthesis: 5, 3
- NAD Metabolism: 5, 4
- Fatty Acid Degradation: 4, 8
- Alginate biosynthesis: 4, 2
- Heavy Metal Tolerance: 4, 2
- Membrane bioenergetics: 4, 5
- Glyoxylate and dicarboxylate metabolism: 4, 5
- Glyoxylate Metabolism: 4, 2
- Sterol Biosynthesis: 4, 1
- Fatty acid synthesis: 4, 7
- TCA cycle: 4, 9
- Xylan Metabolism: 4, 2
- Anaplerotic Reactions: 4, 4
- Pentose and glucuronate interconversions: 3, 4
- Amino acid metabolism: Valine, Leucine and Isoleucine biosynthesis: 3, 2
- Riboflavin metabolism: 3, 4
- Thiamine metabolism: 3, 2
- Lipid Metabolism: 3, 3
- Other Amino Acid Metabolism: 3, 2
- Phenylalanine, tyrosine and tryptophan biosynthesis: 3, 2
- Nicotinate and nicotinamide metabolism: 3, 2
- Aromatic Compound degradation: 3, 3
- One carbon pool by folate: 3, 4
- Pyrimidine catabolism: 3, 3
- Oxidoreduction of electron transfer metabolites: 3, 4
- Terpenoid backbone biosynthesis: 3, 3
- Stickland Reaction: 3, 2
- Mannan Metabolism: 3, 1
- Inositol phosphate metabolism: 3, 2
- Pantothenate and CoA biosynthesis: 2, 2
- Ubiquinone and other terpenoid-quinone biosynthesis: 2, 2
- Benzoate degradation: 2, 1
- Lipids: 2, 7
- aminophosphonate metabolism: 2, 3
- Phosphonate and phosphinate metabolism: 2, 2
- Coenzymes and prosthetic groups: 2, 2
- Purine metabolism (De novo): 2, 2
- Glycerolipid metabolism: 2, 6
- beta-Alanine metabolism: 2, 2
- Sulfur metabolism: 2, 2
- ROS Detoxification: 2, 2
- Photosynthesis: 2, 2
- Glucan Metabolism: 2, 3
- Nitrite metabolism: 2, 2
- Tyrosine metabolism: 2, 1
- Channel-type facilitator: 2, 3
- Respiratory chain: 2, 8
- Cell Wall/Membrane/Envelope Metabolism: 2, 2
- Biomass and maintenance functions: 2, 2
- Gluconeogenesis: 2, 1
- Inorganic polyphosphates metabolism: 2, 1
- Vitamin B6 metabolism: 2, 2
- Aminosugar metabolism: 2, 8
- 1 2 Propanediol Catabolism: 1, 0
- Alternate Carbon: 1, 1
- PHB byosynthesis: 1, 1
- Alternate Carbon, Butanediol Metabolism: 1, 1
- Amino acid metabolism: Cysteine and Methionine metabolism: 1, 1
- IMP Biosynthesis: 1, 2
- Ubiquinone Biosynthesis: 1, 1
- Alanine, aspartate and glutamate metabolism: 1, 1
- Cell Envelope Biosynthesis, Cellulose Metabolism: 1, 1
- Alternate Carbon and Nitrogen source, Nucleotide Metabolism: 1, 0
- Other function: 1, 1
- Alternate Carbon and Nitrogen source, D Amino acids Metabolism: 1, 0
- Pyrimidine Biosynthesis: 1, 1
- Methionine Salvage: 1, 0
- Energy Metabolism: 1, 2
- Methane metabolism: 1, 2
- Phosphate and sulfur: 1, 0
- Cholesterol metabolism: 1, 3
- Putative Transporters: 1, 1
- Photorespiration/Glyoxylate Degredation: 1, 1
- Calvin cycle/Pentose phosphate pathway: 1, 1
- Glutathione metabolism: 1, 2
- Hydrogen production: 1, 3
- Teichoic acid biosynthesis: 1, 1
- Sulfite metabolism: 1, 0
- Citrate cycle (TCA cycle): 1, 1
- Fatty acid elongation: 1, 6
- L-alpha-aminoadipic acid (L-AAA) biosynthesis: 1, 0
- Laminarine Metabolism: 1, 2
- Membrane Metabolism: 1, 2
- Cofactor and Prosthetic Group Biosynthesis, Terpenoid backbone biosynthesis: 1, 1
- Cofactor biosynthesis: Folate biosynthesis: 1, 2
- Other: 1, 0
- NO3 transport: 1, 0
- Aromatic Acid Breakdown: 1, 1
- Phenylalanine metabolism: 1, 0
- Aromatic Compounds Degradation, Phenylacetyl CoA Catabolom: 1, 1
- CoA Biosynthesis: 1, 1
- Translation: 1, 2
- Pyridoxine Metabolism: 1, 1
- Raffinose Metabolism: 1, 1
- Alternate Carbon source: 1, 1
- Glycogen and sucrose metabolism: 1, 1
- FUM transport: 1, 1
- Thiamin Biosynthesis: 1, 1
- Tryptophan metabolism: 1, 3

Biomass reaction Biomass reaction: 0.000223 10-Formyltetrahydrofolate + 0.513689 L-Alanine + 0.000223 S-Adenosyl-L-methionine + 0.295792 L-Arginine + 0.241055 L-Asparagine + 0.241055 L-Aspartate + 54.1248 ATP + 0.005205 Calcium + 0.005205 Chloride + 0.000576 Coenzyme A + 0.0001 Co2+ + 0.133508 CTP + 0.000709 Copper + 0.09158 L-Cysteine + 0.026166 DATP + 0.027017 DCTP + 0.027017 DGTP + 0.026166 DTTP + 0.000223 Flavin adenine dinucleotide oxidized + 0.006715 Fe2+ + 0.007808 Iron (Fe3+) + 0.26316 L-Glutamine + 0.26316 L-Glutamate + 0.612638 Glycine + 0.215096 GTP + 48.6015 H2O + 0.094738 L-Histidine + 0.290529 L-Isoleucine + 0.195193 Potassium + 0.450531 L-Leucine + 0.343161 L-Lysine + 0.153686 L-Methionine + 0.008675 Magnesium + 0.000223 5,10-Methylenetetrahydrofolate + 0.000691 Manganese + 0.0001 Menaquinol 8 + 0.001831 Nicotinamide adenine dinucleotide + 0.000447 Nicotinamide adenine dinucleotide phosphate + 0.185265 L-Phenylalanine + 0.221055 L-Proline + 0.000223 Pyridoxal 5'-phosphate + 0.000223 Riboflavin C17H20N4O6 + 0.215792 L-Serine + 0.004338 Sulfate + 0.000223 5,6,7,8-Tetrahydrofolate + 0.000223 Thiamine diphosphate + 0.253687 L-Threonine + 0.056843 L-Tryptophan + 0.137896 L-Tyrosine + 0.1 Undecaprenyl-diphospho-N-acetylmuramoyl-(N-acetylglucosamine)-L-ala-D-glu-meso-2,6-diaminopimeloyl-D-ala-D-ala + 0.144104 UTP + 0.423162 L-Valine + 0.000341 Zinc => 53.95 ADP + 53.95 H+ + 53.9457 Phosphate + 0.773903 Diphosphate